Pathway: Streptomycin biosynthesis - Novosphingobium sp. P6W
KEGG pathway nov00521
Organism: Novosphingobium sp. P6W (Prokaryotes > Bacteria > Alphaproteobacteria > Novosphingobium)
Projected from a reference pathway through KEGG orthologs, so not all of it need apply to this organism.
Only part of this genome's gene assignments is listed here.
Class: Metabolism > Biosynthesis of other secondary metabolites

Streptomycin is an aminocyclitol-aminoglycoside antibiotic produced by Streptomyces griseus. Streptomycin consists of aminocyclitol (streptidine), 6-deoxyhexose (streptose), and N-methyl-L-glucosamine moieties, which are formed by independent biosynthetic pathways. All of the moieties are derived from D-glucose. The streptidine moiety is synthesized via myo-inositol, which is then oxidized at C-1 and transaminated to give scyllo-inosamine. After phosphorylation, the compound is transamidinated by arginine. The same procedure is repeated at the C-3 position. The streptose moiety is made from D-glucose via a dTDP-glucose pathway. The exact biosynthetic route for the N-methyl-L-glucosamine moiety is unknown, though the biosynthetic gene cluster have been proposed.

dTDP-L-Rha biosynthesis, Glc-1P => dTDP-L-Rha (module M00793, complete in this genome):
(1) D-Glucose 1-phosphate => dTDP-glucose. dTTP + D-Glucose 1-phosphate <=> Diphosphate + dTDP-glucose (R02328, EC 2.7.7.24). Catalysed by glucose-1-phosphate thymidylyltransferase: rfbA (TQ38_003600).
(2) dTDP-glucose => dTDP-4-oxo-6-deoxy-D-glucose. dTDP-glucose <=> dTDP-4-oxo-6-deoxy-D-glucose + H2O (R06513, EC 4.2.1.46). Catalysed by dTDP-glucose 4,6-dehydratase: rfbB (TQ38_003615).
(3) dTDP-4-oxo-6-deoxy-D-glucose <=> dTDP-4-dehydro-beta-L-rhamnose (R06514, EC 5.1.3.13). Catalysed by dTDP-4-dehydrorhamnose 3,5-epimerase: rfbC (TQ38_003605).
(4) dTDP-4-dehydro-beta-L-rhamnose => dTDP-L-rhamnose. dTDP-L-rhamnose + NADP+ <=> dTDP-4-dehydro-beta-L-rhamnose + NADPH + H+ (R02777, EC 1.1.1.133). Catalysed by dTDP-4-dehydrorhamnose reductase: rfbD (TQ38_003610).

Further reactions:
  D-Glucose 1-phosphate <=> D-Glucose 6-phosphate (R08639, EC 5.4.2.2). Catalysed by phosphoglucomutase: TQ38_011385.
  1D-myo-Inositol 3-phosphate => myo-Inositol. 1D-myo-Inositol 3-phosphate + H2O <=> myo-Inositol + Orthophosphate (R01187, EC 3.1.3.25). Catalysed by myo-inositol-1(or 4)-monophosphatase: TQ38_000900, TQ38_007820, TQ38_021415.
  D-Glucose => D-Glucose 6-phosphate. ATP + D-Glucose <=> ADP + D-Glucose 6-phosphate (R00299, EC 2.7.1.2). Catalysed by glucokinase: TQ38_014110.

Modules complete in this genome:
  dTDP-L-Rha biosynthesis, Glc-1P => dTDP-L-Rha (M00793)
